One subsystem of EMBL GEMs Corynebacterium ammoniagenes DSM 20306 DSM 20306 9 6, a genome-scale metabolic model of Corynebacterium ammoniagenes DSM 20306 DSM 20306 9 6: 8 reactions and 1 gene.
The model file names no subsystems; reactions are grouped by the subsystem or pathway that their identifiers have in BiGG, VMH, KEGG or MetaCyc, so a group may be only a fragment of its pathway.

- O2 + Ethanesulfonate + Flavin mononucleotide reduced -> Acetaldehyde + FMN + H+ + H2O + Sulfite in the cytosol. FMN dependent monooxygenase  ethanesulfonate, encoded by WP_003846076.1.
- 4 H+ + 3 NADPH + Sulfite -> 3 H2O + Hydrogen sulfide + 3 NADP+ in the cytosol. Sulfite reductase  NADPH2 (EC 1.8.1.2), no gene assigned.
- Methanesulfonate + O2 + Flavin mononucleotide reduced -> Formaldehyde + FMN + H+ + H2O + Sulfite in the cytosol. FmnRD dependent monooxygenase  methanesulfonate, encoded by WP_003846076.1.
- O2 + Butanesulfonate + Flavin mononucleotide reduced -> Butanal + FMN + H+ + H2O + Sulfite in the cytosol. FMN dependent monooxygenase  butanesulfonate, encoded by WP_003846076.1.
- O2 + Flavin mononucleotide reduced + Hexanesulfonate -> FMN + H+ + H2O + Sulfite + Hexanal in the cytosol. FMN dependent monooxygenase  hexanesulfonate, encoded by WP_003846076.1.
- O2 + Taurine + Flavin mononucleotide reduced -> FMN + H+ + H2O + Sulfite + Aminoacetaldehyde in the cytosol. FMN dependent monooxygenase  taurine, encoded by WP_003846076.1.
- O2 + Flavin mononucleotide reduced + Sulfoacetate -> FMN + Glyoxylate + H+ + H2O + Sulfite in the cytosol. FMN dependent monooxygenase  sulfoacetate, encoded by WP_003846076.1.
- O2 + Flavin mononucleotide reduced + Isethionate -> FMN + Glycolaldehyde + H+ + H2O + Sulfite in the cytosol. FMN dependent monooxygenase  isethionate, encoded by WP_003846076.1.

Subsystem: Phosphate and sulfur